tsampler (dmccloskey/thermodynamics): genome-scale metabolic model of Escherichia coli str. K-12 substr. MG1655
File tsampler.mat in the GitHub repository dmccloskey/thermodynamics.
iDM2014_WTEColi_113C80_U13C20_01_OxicWtGlc

The model has 1610 reactions, 1415 metabolites and 418 genes. Metabolites by compartment: unstated 501, compartment r 501, cytosol 328, periplasm 53, extracellular space 32.

Subsystems (reactions, genes):
- Exchange and demand reactions: 539, 0
- Reactions with no subsystem: 504, 0
- Nucleotide Salvage Pathway: 117, 46
- Cofactor and Prosthetic Group Biosynthesis: 37, 15
- Oxidative Phosphorylation: 35, 51
- Arginine and Proline Metabolism: 31, 23
- Glycolysis/Gluconeogenesis: 26, 28
- Tyrosine, Tryptophan, and Phenylalanine Metabolism: 23, 15
- Transport, Outer Membrane Porin: 22, 7
- Citric Acid Cycle: 21, 22
- Threonine and Lysine Metabolism: 19, 12
- Pentose Phosphate Pathway: 19, 15
- Transport, Inner Membrane: 18, 28
- Valine, Leucine, and Isoleucine Metabolism: 18, 10
- Inorganic Ion Transport and Metabolism: 16, 23
- Pyruvate Metabolism: 15, 22
- Murein Biosynthesis: 15, 10
- Cell Envelope Biosynthesis: 13, 3
- Methionine Metabolism: 12, 11
- Glycerophospholipid Metabolism: 12, 2
- Alanine and Aspartate Metabolism: 11, 11
- Purine and Pyrimidine Biosynthesis: 11, 4
- Folate Metabolism: 11, 10
- Glycine and Serine Metabolism: 10, 7
- Cysteine Metabolism: 9, 14
- Murein Recycling: 8, 5
- Anaplerotic Reactions: 8, 10
- Alternate Carbon Metabolism: 6, 11
- Glutamate Metabolism: 4, 9
- Lipopolysaccharide Biosynthesis / Recycling: 4, 0
- Membrane Lipid Metabolism: 3, 7
- Unassigned: 3, 5
- Methylglyoxal Metabolism: 3, 0
- Histidine Metabolism: 3, 1
- Transport, Outer Membrane: 2, 5
- Glyoxylate Metabolism: 2, 2

Biomass reaction E. coli biomass objective function (iJO1366) - WT - with 53.95 GAM estimate: 0.000223 5-Methyltetrahydrofolate [cytosol] + 0.000223 5,6,7,8-Tetrahydrofolate [cytosol] + 0.000223 Thiamine diphosphate [cytosol] + 0.000335 Nicotinamide adenine dinucleotide phosphate - reduced [cytosol] + 9.8e-05 Succinyl-CoA [cytosol] + 0.411184 L-Valine [cytosol] + 0.234232 L-Asparagine [cytosol] + 0.004126 Sulfate [cytosol] + 7e-06 molybdopterin cytosine dinucleotide [cytosol] + 0.000307 nickel [cytosol] + 0.209684 L-Serine [cytosol] + 0.004957 phosphatidylethanolamine (dioctadec-11-enoyl, n-C18:1) [cytosol] + 0.024732 phosphatidylethanolamine (dihexadec-9enoyl, n-C16:1) [periplasm] + 0.092056 L-Histidine [cytosol] + 0.000223 Menaquinol 8 [cytosol] + 5.5e-05 Undecaprenyl diphosphate [cytosol] + 7e-06 molybdopterin guanine dinucleotide [cytosol] + 2e-06 Biotin [cytosol] + 0.000223 S-Adenosyl-L-methionine [cytosol] + 0.004952 Calcium [cytosol] + 3.1e-05 Malonyl-CoA [cytosol] + 0.000248 [4Fe-4S] iron-sulfur cluster [cytosol] + 0.234232 L-Aspartate [cytosol] + 0.255712 L-Glutamine [cytosol] + 0.000223 Reduced glutathione [cytosol] + 0.000658 Mn2+ [cytosol] + 3e-06 lipoate (protein bound) [cytosol] + 0.031798 phosphatidylethanolamine (dihexadecanoyl, n-C16:0) [periplasm] + 0.005448 two disacharide linked murein units, tetrapeptide corsslinked tetrapeptide (A2pm->D-ala) (middle of chain) [periplasm] + 0.000223 2-Demethylmenaquinol 8 [cytosol] + 0.006744 Spermidine [cytosol] + 54.12 ATP [cytosol] + 0.000673 three disacharide linked murein units (tetrapeptide crosslinked tetrapeptide (A2pm->D-ala) & tetrapeptide corsslinked tetrapeptide (A2pm->D-ala)) (middle of chain) [periplasm] + 0.004892 Phosphatidylglycerol (dihexadecanoyl, n-C16:0) [periplasm] + 0.003805 Phosphatidylglycerol (dihexadec-9-enoyl, n-C16:1) [periplasm] + 0.129799 CTP [cytosol] + 0.000223 Ubiquinol-8 [cytosol] + 2.4e-05 Co2+ [cytosol] + 0.246506 L-Threonine [cytosol] + 0.499149 L-Alanine [cytosol] + 0.03327 Putrescine [cytosol] + 7e-06 Molybdate [cytosol] + 0.255712 L-Glutamate [cytosol] + 0.000112 Nicotinamide adenine dinucleotide phosphate [cytosol] + 0.012379 Ammonium [cytosol] + 0.28742 L-Arginine [cytosol] + 0.008253 magnesium [cytosol] + 0.001787 Nicotinamide adenine dinucleotide [cytosol] + 0.024805 dTTP [cytosol] + 0.333448 L-Lysine [cytosol] + 0.000223 Riboflavin [cytosol] + 0.000279 Acetyl-CoA [cytosol] + 0.001961 Phosphatidylglycerol (dioctadec-11-enoyl, n-C18:1) [periplasm] + 0.000168 Coenzyme A [cytosol] + 48.7529 H2O [cytosol] + 0.006388 Fe2+ [cytosol] + 0.000116 bis-molybdopterin guanine dinucleotide [cytosol] + 0.008151 core oligosaccharide lipid A [extracellular space] + 0.000223 Siroheme [cytosol] + 0.025612 dCTP [cytosol] + 2.5e-05 [2Fe-2S] iron-sulfur cluster [cytosol] + 0.437778 L-Leucine [cytosol] + 0.000223 10-Formyltetrahydrofolate [cytosol] + 0.007428 Fe3+ [cytosol] + 0.209121 GTP [cytosol] + 0.180021 L-Phenylalanine [cytosol] + 0.012366 phosphatidylethanolamine (dihexadecanoyl, n-C16:0) [cytosol] + 0.000223 Adenosylcobalamin [cytosol] + 0.133993 L-Tyrosine [cytosol] + 0.18569 potassium [cytosol] + 0.005707 Phosphatidylglycerol (dihexadecanoyl, n-C16:0) [cytosol] + 0.214798 L-Proline [cytosol] + 0.000223 Flavin adenine dinucleotide oxidized [cytosol] + 0.004952 Chloride [cytosol] + 0.012747 phosphatidylethanolamine (dioctadec-11-enoyl, n-C18:1) [periplasm] + 0.000605 two disacharide linked murein units, tripeptide crosslinked tetrapeptide (A2pm->D-ala) (middle of chain) [periplasm] + 0.282306 L-Isoleucine [cytosol] + 4.5e-05 Nicotinamide adenine dinucleotide - reduced [cytosol] + 0.004439 Phosphatidylglycerol (dihexadec-9-enoyl, n-C16:1) [cytosol] + 0.595297 Glycine [cytosol] + 0.000223 chorismate [cytosol] + 0.000674 Cu2+ [cytosol] + 0.088988 L-Cysteine [cytosol] + 0.002944 cardiolipin (tetrahexadecanoyl, n-C16:0) [periplasm] + 0.000223 Heme O [cytosol] + 0.005381 two linked disacharide tetrapeptide murein units (uncrosslinked, middle of chain) [periplasm] + 0.000223 Protoheme [cytosol] + 0.024805 dATP [cytosol] + 0.002288 Phosphatidylglycerol (dioctadec-11-enoyl, n-C18:1) [cytosol] + 0.000223 Pyridoxal 5'-phosphate [cytosol] + 0.154187 Glycogen [cytosol] + 0.149336 L-Methionine [cytosol] + 0.00118 cardiolipin (tetraoctadec-11-enoyl, n-C18:1) [periplasm] + 0.055234 L-Tryptophan [cytosol] + 0.000223 Enterochelin [cytosol] + 0.000324 Zinc [cytosol] + 0.000223 5,10-Methylenetetrahydrofolate [cytosol] + 0.001345 two linked disacharide tripeptide murein units (uncrosslinked, middle of chain) [periplasm] + 0.140101 UTP [cytosol] + 0.009618 phosphatidylethanolamine (dihexadec-9enoyl, n-C16:1) [cytosol] + 0.025612 dGTP [cytosol] + 0.00229 cardiolipin (tetrahexadec-9-enoyl, n-C16:1) [periplasm] => 0.749831 Diphosphate [cytosol] + 53.95 ADP [cytosol] + 53.9459 Phosphate [cytosol] + 53.95 H+ [cytosol]